ROS detoxification in Acinetobacter baumannii NIPH 1362
Subsystem of AGORA2 Acinetobacter baumannii NIPH 1362, a genome-scale metabolic model of Acinetobacter baumannii NIPH 1362, version 2.01. It holds 3 reactions and 10 genes.

1. Superoxide Dismutase, EC 1.15.1.1
   2 proton + 2 superoxide → Hydrogen peroxide + O2  (cytosol)
   Genes: F982_RS06550 or F982_RS20965
   KEGG R00275; MetaNetX MNXR104498

2. hydrogen peroxide reductase (thioredoxin), EC 1.11.1.7
   Hydrogen peroxide + Reduced thioredoxin → 2 Water + Oxidized thioredoxin  (cytosol)
   Genes: F982_RS20145 or F982_RS15980
   MetaNetX MNXR84323

3. Hydrogen-Peroxide:Hydrogen-Peroxide Oxidoreductase Ec:1.11.1.6
   2 Hydrogen peroxide → 2 Water + O2  (cytosol)
   Genes: F982_RS16925 or F982_RS12035 or F982_RS12360 or F982_RS10135 or F982_RS09540 or F982_RS22400
   MetaNetX MNXR1045